One subsystem of blankName (saracardoso/Metabolic_Models), a genome-scale metabolic model of Homo sapiens: 4034 reactions and 586 genes (part 4 of 20).

reaction | equation | compartment | EC | gene rule | PMID
Arginine Mitochondrial Transport via Ornithine Carrier | arginine [cytosol] + H+ [mitochondria] <=> arginine [mitochondria] + H+ [cytosol] | several | 4.3.2.1 | SLC25A15 or SLC25A2 | 14598172
Transport of Glutamine by Y+Lat1 Or Y+Lat2 with Symporter of H | arginine [cytosol] + glutamine [extracellular] + H+ [extracellular] => arginine [extracellular] + glutamine [cytosol] + H+ [cytosol] | several | - | (SLC7A6 and SLC3A2) or (SLC7A7 and SLC3A2) | 11546643, 18195088
MAR09592 | arginine [extracellular] + chloride [extracellular] + 2 Na+ [extracellular] => arginine [cytosol] + chloride [cytosol] + 2 Na+ [cytosol] | several | - | SLC6A9 or SLC6A14 | - Closed in the default model.
Transport of L-Histidine by Y+Lat1 Or Y+Lat2 Transporters | arginine [cytosol] + histidine [extracellular] + Na+ [extracellular] => arginine [extracellular] + histidine [cytosol] + Na+ [cytosol] | several | - | (SLC7A6 and SLC3A2) or (SLC7A7 and SLC3A2) | 11546643, 18195088
Arginine Transport by B0At3 | arginine [extracellular] + chloride [extracellular] + Na+ [extracellular] => arginine [cytosol] + chloride [cytosol] + Na+ [cytosol] | several | - | CLTRN and SLC6A18 | - Closed in the default model.
Transport of Histidine by Y+Lat1 Or Y+Lat2 with Symporter of H | arginine [cytosol] + H+ [extracellular] + histidine [extracellular] => arginine [extracellular] + H+ [cytosol] + histidine [cytosol] | several | - | (SLC7A6 and SLC3A2) or (SLC7A7 and SLC3A2) | 11546643, 18195088
Putrescine Export via Putrescine/Arginine Exchanger | arginine [extracellular] + putrescine [cytosol] => arginine [cytosol] + putrescine [extracellular] | several | 3.6.3.44 | SLC7A7 and SLC3A2 | -
Transport of Leucine by Y+Lat1 Or Y+Lat2 with Symporter of H | arginine [cytosol] + H+ [extracellular] + leucine [extracellular] => arginine [extracellular] + H+ [cytosol] + leucine [cytosol] | several | - | (SLC7A6 and SLC3A2) or (SLC7A7 and SLC3A2) | 11546643, 18195088
Transport by Y+Lat-2 into Extracellular Space | arginine [extracellular] + N1-acetylspermidine [cytosol] => arginine [cytosol] + N1-acetylspermidine [extracellular] | several | - | SLC7A6 and SLC3A2 | 18660501
Transport of Methionine by Y+Lat1 Or Y+Lat2 with Symporter of H | arginine [cytosol] + H+ [extracellular] + methionine [extracellular] => arginine [extracellular] + H+ [cytosol] + methionine [cytosol] | several | - | (SLC7A6 and SLC3A2) or (SLC7A7 and SLC3A2) | 11546643, 18195088
MAR05073 | methionine [cytosol] => methionine [extracellular] | several | - | (SLC7A8 and SLC3A2) or SLC7A2 or SLC7A5 or SLC36A1 or SLC7A1 or SLC43A1 or SLC7A7 or SLC7A3 or SLC43A2 | 12930836, 16288981, 911815, 10049700, 10574970, 11389679, 11557028, 11564694, 12824232, 14574404 Closed in the default model.
MAR05324 | methionine [extracellular] + Na+ [extracellular] => methionine [cytosol] + Na+ [cytosol] | several | - | SLC6A15 or SLC38A1 or SLC38A2 or SLC38A4 or SLC6A19 or SLC22A5 or SLC6A14 | 12845534 Closed in the default model.
MAR05461 | glycine [cytosol] + methionine [extracellular] <=> glycine [extracellular] + methionine [cytosol] | several | - | SLC7A5 | 14770309, 14770310
MAR05076 | glycine [extracellular] => glycine [cytosol] | several | - | (SLC7A8 and SLC3A2) or SLC7A2 or SLC7A5 or SLC36A1 or SLC7A10 or SLC7A1 or SLC43A1 or SLC7A7 or SLC6A18 or SLC7A3 or SLC43A2 | 12930836, 16288981, 911815, 10049700, 10574970, 11389679, 11557028, 11564694, 12824232, 14574404 Closed in the default model.
MAR05459 | glutamine [cytosol] + glycine [extracellular] <=> glutamine [extracellular] + glycine [cytosol] | several | - | SLC7A5 | 14770309, 14770310
MAR05308 | glutamine [extracellular] + Na+ [extracellular] => glutamine [cytosol] + Na+ [cytosol] | several | - | SLC6A15 or SLC1A5 or SLC38A1 or SLC38A2 or SLC38A4 or SLC6A19 or SLC6A14 | 12845534, 10823827, 11452978, 15632147 Closed in the default model.
MAR05078 | glutamine [cytosol] => glutamine [extracellular] | several | - | (SLC7A8 and SLC3A2) or SLC7A2 or SLC7A5 or SLC36A1 or SLC7A1 or SLC43A1 or SLC7A7 or SLC7A3 or SLC43A2 | 12930836, 16288981, 911815, 10049700, 10574970, 11389679, 11557028, 11564694, 12824232, 14574404 Closed in the default model.
MAR05310 | glutamine [extracellular] + H+ [cytosol] + 2 Na+ [extracellular] => glutamine [cytosol] + H+ [extracellular] + 2 Na+ [cytosol] | several | - | SLC38A5 or SLC38A3 | - Closed in the default model.
MAR05487 | glutamine [cytosol] + serine [extracellular] => glutamine [extracellular] + serine [cytosol] | several | - | SLC7A5 or SLC7A10 or SLC3A2 | 14770309, 14770310 Closed in the default model.
MAR05488 | glutamine [cytosol] + methionine [extracellular] <=> glutamine [extracellular] + methionine [cytosol] | several | - | SLC7A5 | 14770309, 14770310
MAR05489 | glutamine [cytosol] + tryptophan [extracellular] <=> glutamine [extracellular] + tryptophan [cytosol] | several | - | SLC7A5 | 14770309, 14770310
MAR05490 | glutamine [cytosol] + phenylalanine [extracellular] <=> glutamine [extracellular] + phenylalanine [cytosol] | several | - | SLC7A5 | 14770309, 14770310
MAR05491 | glutamine [cytosol] + tyrosine [extracellular] <=> glutamine [extracellular] + tyrosine [cytosol] | several | - | SLC7A5 | 14770309, 14770310
MAR05492 | cysteine [cytosol] + glutamine [extracellular] <=> cysteine [extracellular] + glutamine [cytosol] | several | - | (SLC7A10 and SLC3A2) or (SLC7A5 and SLC3A2) | 14770309, 14770310
MAR05084 | cysteine [extracellular] => cysteine [cytosol] | several | - | (SLC7A8 and SLC3A2) or SLC7A2 or SLC7A5 or SLC36A1 or SLC7A10 or SLC7A1 or SLC43A1 or SLC7A7 or SLC7A3 or SLC43A2 | 12930836, 16288981, 911815, 10049700, 10574970, 11389679, 11557028, 11564694, 12824232, 14574404 Closed in the default model.
MAR05465 | cysteine [cytosol] + glycine [extracellular] <=> cysteine [extracellular] + glycine [cytosol] | several | - | (SLC7A8 and SLC3A2) or SLC7A5 | 14770309, 14770310
MAR05504 | cysteine [cytosol] + serine [extracellular] <=> cysteine [extracellular] + serine [cytosol] | several | - | SLC7A5 | 14770309, 14770310
MAR05515 | cysteine [cytosol] + methionine [extracellular] <=> cysteine [extracellular] + methionine [cytosol] | several | - | SLC7A5 | 14770309, 14770310
MAR05525 | cysteine [cytosol] + tryptophan [extracellular] <=> cysteine [extracellular] + tryptophan [cytosol] | several | - | SLC7A5 | 14770309, 14770310
MAR05534 | cysteine [cytosol] + phenylalanine [extracellular] <=> cysteine [extracellular] + phenylalanine [cytosol] | several | - | SLC7A5 or ABCA1 | 14770309, 14770310
MAR05542 | cysteine [cytosol] + tyrosine [extracellular] <=> cysteine [extracellular] + tyrosine [cytosol] | several | - | SLC7A5 | 14770309, 14770310
MAR05550 | cysteine [extracellular] + leucine [cytosol] => cysteine [cytosol] + leucine [extracellular] | several | - | SLC7A9 and SLC3A1 | 14770309, 14770310 Closed in the default model.
MAR05551 | cysteine [cytosol] + proline [extracellular] <=> cysteine [extracellular] + proline [cytosol] | several | - | SLC7A5 | 14770309, 14770310
MAR05552 | asparagine [cytosol] + cysteine [extracellular] <=> asparagine [extracellular] + cysteine [cytosol] | several | - | SLC7A5 | 14770309, 14770310
MAR05088 | asparagine [extracellular] => asparagine [cytosol] | several | - | (SLC7A8 and SLC3A2) or SLC7A2 or SLC7A5 or SLC36A1 or SLC7A1 or SLC43A1 or SLC7A7 or SLC7A3 or SLC43A2 | 12930836, 16288981, 911815, 10049700, 10574970, 11389679, 11557028, 11564694, 12824232, 14574404 Closed in the default model.
MAR05468 | asparagine [cytosol] + glycine [extracellular] <=> asparagine [extracellular] + glycine [cytosol] | several | - | SLC7A5 | 14770309, 14770310
MAR05311 | asparagine [extracellular] + Na+ [extracellular] => asparagine [cytosol] + Na+ [cytosol] | several | - | SLC6A15 or SLC38A1 or SLC38A2 or SLC38A4 or SLC6A14 | 12845534, 10823827, 11452978, 15632147
MAR05495 | asparagine [cytosol] + glutamine [extracellular] <=> asparagine [extracellular] + glutamine [cytosol] | several | - | SLC7A5 | 14770309, 14770310
MAR05313 | asparagine [extracellular] + H+ [cytosol] + 2 Na+ [extracellular] => asparagine [cytosol] + H+ [extracellular] + 2 Na+ [cytosol] | several | - | SLC38A5 or SLC38A3 | - Closed in the default model.
MAR05507 | asparagine [cytosol] + serine [extracellular] <=> asparagine [extracellular] + serine [cytosol] | several | - | SLC7A5 | 14770309, 14770310
MAR05518 | asparagine [cytosol] + methionine [extracellular] <=> asparagine [extracellular] + methionine [cytosol] | several | - | SLC7A5 | 14770309, 14770310
MAR05528 | asparagine [cytosol] + tryptophan [extracellular] <=> asparagine [extracellular] + tryptophan [cytosol] | several | - | SLC7A5 or ABCA1 | 14770309, 14770310
MAR05537 | asparagine [cytosol] + phenylalanine [extracellular] <=> asparagine [extracellular] + phenylalanine [cytosol] | several | - | SLC7A5 or ABCA1 | 14770309, 14770310
MAR05545 | asparagine [cytosol] + tyrosine [extracellular] <=> asparagine [extracellular] + tyrosine [cytosol] | several | - | SLC7A5 | 14770309, 14770310
MAR05558 | asparagine [cytosol] + leucine [extracellular] <=> asparagine [extracellular] + leucine [cytosol] | several | - | SLC7A5 | 14770309, 14770310
MAR05563 | asparagine [cytosol] + proline [extracellular] <=> asparagine [extracellular] + proline [cytosol] | several | - | SLC7A5 | 14770309, 14770310
MAR05568 | asparagine [cytosol] + valine [extracellular] <=> asparagine [extracellular] + valine [cytosol] | several | - | SLC7A5 | 14770309, 14770310
MAR05569 | asparagine [cytosol] + threonine [extracellular] <=> asparagine [extracellular] + threonine [cytosol] | several | - | SLC7A5 | 14770309, 14770310
MAR05570 | asparagine [cytosol] + homoserine [extracellular] <=> asparagine [extracellular] + homoserine [cytosol] | several | - | SLC7A5 | 14770309, 14770310
MAR05571 | asparagine [cytosol] + isoleucine [extracellular] <=> asparagine [extracellular] + isoleucine [cytosol] | several | - | SLC7A5 | 14770309, 14770310
MAR05752 | asparagine [extracellular] + glycine [cytosol] + Na+ [extracellular] => asparagine [cytosol] + glycine [extracellular] + Na+ [cytosol] | several | - | SLC7A6 | 14770309, 14770310
MAR05597 | asparagine [cytosol] + glycine [extracellular] + Na+ [extracellular] => asparagine [extracellular] + glycine [cytosol] + Na+ [cytosol] | several | - | SLC7A6 or SLC7A5 | 14770309, 14770310
MAR05754 | asparagine [extracellular] + glutamine [cytosol] + Na+ [extracellular] => asparagine [cytosol] + glutamine [extracellular] + Na+ [cytosol] | several | - | SLC7A6 or SLC1A5 | 14770309, 14770310
MAR05627 | asparagine [cytosol] + glutamine [extracellular] + Na+ [extracellular] => asparagine [extracellular] + glutamine [cytosol] + Na+ [cytosol] | several | - | SLC7A6 or SLC1A5 | 14770309, 14770310
MAR05755 | asparagine [extracellular] + Na+ [extracellular] + serine [cytosol] => asparagine [cytosol] + Na+ [cytosol] + serine [extracellular] | several | - | SLC7A6 or SLC1A5 | 14770309, 14770310
MAR05642 | asparagine [cytosol] + Na+ [extracellular] + serine [extracellular] => asparagine [extracellular] + Na+ [cytosol] + serine [cytosol] | several | - | SLC7A6 or SLC1A5 | 14770309, 14770310
MAR05756 | asparagine [extracellular] + methionine [cytosol] + Na+ [extracellular] => asparagine [cytosol] + methionine [extracellular] + Na+ [cytosol] | several | - | SLC7A6 | 14770309, 14770310
MAR05657 | asparagine [cytosol] + methionine [extracellular] + Na+ [extracellular] => asparagine [extracellular] + methionine [cytosol] + Na+ [cytosol] | several | - | SLC7A6 or SLC7A5 | 14770309, 14770310
MAR05757 | asparagine [extracellular] + Na+ [extracellular] + tryptophan [cytosol] => asparagine [cytosol] + Na+ [cytosol] + tryptophan [extracellular] | several | - | SLC7A6 | 14770309, 14770310
MAR05672 | asparagine [cytosol] + Na+ [extracellular] + tryptophan [extracellular] => asparagine [extracellular] + Na+ [cytosol] + tryptophan [cytosol] | several | - | SLC7A6 or SLC7A5 | 14770309, 14770310
MAR05758 | asparagine [extracellular] + Na+ [extracellular] + phenylalanine [cytosol] => asparagine [cytosol] + Na+ [cytosol] + phenylalanine [extracellular] | several | - | SLC7A6 | 14770309, 14770310
MAR05687 | asparagine [cytosol] + Na+ [extracellular] + phenylalanine [extracellular] => asparagine [extracellular] + Na+ [cytosol] + phenylalanine [cytosol] | several | - | SLC7A6 | 14770309, 14770310
MAR05759 | asparagine [extracellular] + Na+ [extracellular] + tyrosine [cytosol] => asparagine [cytosol] + Na+ [cytosol] + tyrosine [extracellular] | several | - | SLC7A6 | 14770309, 14770310
MAR05702 | asparagine [cytosol] + Na+ [extracellular] + tyrosine [extracellular] => asparagine [extracellular] + Na+ [cytosol] + tyrosine [cytosol] | several | - | SLC7A6 | 14770309, 14770310
MAR05760 | asparagine [extracellular] + cysteine [cytosol] + Na+ [extracellular] => asparagine [cytosol] + cysteine [extracellular] + Na+ [cytosol] | several | - | SLC7A6 or SLC1A5 | 14770309, 14770310
MAR05717 | asparagine [cytosol] + cysteine [extracellular] + Na+ [extracellular] => asparagine [extracellular] + cysteine [cytosol] + Na+ [cytosol] | several | - | SLC7A6 or SLC1A5 or SLC1A4 | 14770309, 14770310
MAR05761 | asparagine [extracellular] + leucine [cytosol] + Na+ [extracellular] => asparagine [cytosol] + leucine [extracellular] + Na+ [cytosol] | several | - | SLC7A6 | 14770309, 14770310
MAR05732 | asparagine [cytosol] + leucine [extracellular] + Na+ [extracellular] => asparagine [extracellular] + leucine [cytosol] + Na+ [cytosol] | several | - | SLC7A6 | 14770309, 14770310
MAR05762 | asparagine [extracellular] + Na+ [extracellular] + proline [cytosol] => asparagine [cytosol] + Na+ [cytosol] + proline [extracellular] | several | - | SLC7A6 | 14770309, 14770310
MAR05747 | asparagine [cytosol] + Na+ [extracellular] + proline [extracellular] => asparagine [extracellular] + Na+ [cytosol] + proline [cytosol] | several | - | SLC7A6 | 14770309, 14770310
MAR05763 | asparagine [extracellular] + Na+ [extracellular] + valine [cytosol] => asparagine [cytosol] + Na+ [cytosol] + valine [extracellular] | several | - | SLC7A6 | 14770309, 14770310
MAR05778 | asparagine [cytosol] + Na+ [extracellular] + valine [extracellular] => asparagine [extracellular] + Na+ [cytosol] + valine [cytosol] | several | - | SLC7A6 | 14770309, 14770310
MAR05764 | asparagine [extracellular] + Na+ [extracellular] + threonine [cytosol] => asparagine [cytosol] + Na+ [cytosol] + threonine [extracellular] | several | - | SLC7A6 or SLC1A5 | 14770309, 14770310
MAR05793 | asparagine [cytosol] + Na+ [extracellular] + threonine [extracellular] => asparagine [extracellular] + Na+ [cytosol] + threonine [cytosol] | several | - | SLC7A6 or SLC1A5 | 14770309, 14770310
MAR05765 | asparagine [extracellular] + homoserine [cytosol] + Na+ [extracellular] => asparagine [cytosol] + homoserine [extracellular] + Na+ [cytosol] | several | - | SLC7A6 | 14770309, 14770310
MAR05808 | asparagine [cytosol] + homoserine [extracellular] + Na+ [extracellular] => asparagine [extracellular] + homoserine [cytosol] + Na+ [cytosol] | several | - | SLC7A6 | 14770309, 14770310
MAR05766 | asparagine [extracellular] + isoleucine [cytosol] + Na+ [extracellular] => asparagine [cytosol] + isoleucine [extracellular] + Na+ [cytosol] | several | - | SLC7A6 | 14770309, 14770310
MAR05823 | asparagine [cytosol] + isoleucine [extracellular] + Na+ [extracellular] => asparagine [extracellular] + isoleucine [cytosol] + Na+ [cytosol] | several | - | SLC7A6 | 14770309, 14770310
MAR05882 | asparagine [extracellular] + lysine [cytosol] + Na+ [extracellular] => asparagine [cytosol] + lysine [extracellular] + Na+ [cytosol] | several | - | SLC7A6 | 14770309, 14770310
MAR05918 | asparagine [cytosol] + lysine [extracellular] => asparagine [extracellular] + lysine [cytosol] | several | - | SLC7A9 and SLC7A6 and SLC3A1 | 14770309, 14770310 Closed in the default model.
MAR05884 | asparagine [extracellular] + Na+ [extracellular] + ornithine [cytosol] => asparagine [cytosol] + Na+ [cytosol] + ornithine [extracellular] | several | - | SLC7A6 | 14770309, 14770310
MAR05950 | asparagine [cytosol] + ornithine [extracellular] => asparagine [extracellular] + ornithine [cytosol] | several | - | SLC7A9 and SLC7A6 and SLC3A1 | 14770309, 14770310 Closed in the default model.
MAR05885 | asparagine [extracellular] + histidine [cytosol] + Na+ [extracellular] => asparagine [cytosol] + histidine [extracellular] + Na+ [cytosol] | several | - | SLC7A6 | 14770309, 14770310
MAR05966 | asparagine [cytosol] + histidine [extracellular] => asparagine [extracellular] + histidine [cytosol] | several | - | SLC7A9 and SLC7A6 and SLC3A1 | 14770309, 14770310 Closed in the default model.
MAR05886 | asparagine [extracellular] + citrulline [cytosol] + Na+ [extracellular] => asparagine [cytosol] + citrulline [extracellular] + Na+ [cytosol] | several | - | SLC7A6 | 14770309, 14770310
MAR05982 | asparagine [cytosol] + citrulline [extracellular] => asparagine [extracellular] + citrulline [cytosol] | several | - | SLC7A9 and SLC7A6 and SLC3A1 | 14770309, 14770310 Closed in the default model.
MAR06382 | asparagine [extracellular] + H+ [cytosol] + Na+ [extracellular] => asparagine [cytosol] + H+ [extracellular] + Na+ [cytosol] | several | - | SLC38A5 or SLC38A1 or SLC38A2 or SLC38A4 or SLC6A14 | 12845534
MAR05096 | asparagine [cytosol] => asparagine [mitochondria] | several | - | - | 11452978 Closed in the default model.
Transport of L-Asparagine by Atb0 Transporter | asparagine [extracellular] + chloride [extracellular] + 2 Na+ [extracellular] => asparagine [cytosol] + chloride [cytosol] + 2 Na+ [cytosol] | several | - | SLC6A14 | 18195088
Asparagine Transport by B0At3 | asparagine [extracellular] + chloride [extracellular] + Na+ [extracellular] => asparagine [cytosol] + chloride [cytosol] + Na+ [cytosol] | several | - | CLTRN and SLC6A18 | - Closed in the default model.
MAR04849 | citrulline [cytosol] => citrulline [extracellular] | several | - | SLC7A2 | 14770310, 11004451, 15465786, 16082501, 17466261, 7718542, 10049700, 10072483, 10391915, 10574970, 11311135, 11389679, 11557028, 11564694, 11742812, 11827462, 12117417, 12824232, 14574404, 7690540, 9751058, 9759917, 12883891, 16288981, 1904693, 4424190, 6432599, 9868191 Closed in the default model.
MAR04995 | citrulline [extracellular] + H+ [extracellular] + ornithine [cytosol] => citrulline [cytosol] + H+ [cytosol] + ornithine [extracellular] | several | - | - | 14770309, 14770310 Closed in the default model.
MAR05581 | citrulline [cytosol] + lysine [extracellular] <=> citrulline [extracellular] + lysine [cytosol] | several | - | SLC7A6 or SLC7A5 | 14770309, 14770310
MAR05586 | citrulline [cytosol] + histidine [extracellular] <=> citrulline [extracellular] + histidine [cytosol] | several | - | SLC7A6 or SLC7A5 | 14770309, 14770310
MAR05971 | citrulline [extracellular] + glycine [cytosol] => citrulline [cytosol] + glycine [extracellular] | several | - | SLC7A9 and SLC7A6 and SLC3A1 | 14770309, 14770310 Closed in the default model.
MAR05831 | citrulline [cytosol] + glycine [extracellular] + Na+ [extracellular] => citrulline [extracellular] + glycine [cytosol] + Na+ [cytosol] | several | - | SLC7A6 | 14770309, 14770310
MAR05973 | citrulline [extracellular] + glutamine [cytosol] => citrulline [cytosol] + glutamine [extracellular] | several | - | SLC7A9 and SLC7A6 and SLC3A1 | 14770309, 14770310 Closed in the default model.
MAR05841 | citrulline [cytosol] + glutamine [extracellular] + Na+ [extracellular] => citrulline [extracellular] + glutamine [cytosol] + Na+ [cytosol] | several | - | SLC7A6 | 14770309, 14770310
MAR05974 | citrulline [extracellular] + serine [cytosol] => citrulline [cytosol] + serine [extracellular] | several | - | SLC7A9 and SLC7A6 and SLC3A1 | 14770309, 14770310 Closed in the default model.
MAR05846 | citrulline [cytosol] + Na+ [extracellular] + serine [extracellular] => citrulline [extracellular] + Na+ [cytosol] + serine [cytosol] | several | - | SLC7A6 | 14770309, 14770310
MAR05975 | citrulline [extracellular] + methionine [cytosol] => citrulline [cytosol] + methionine [extracellular] | several | - | SLC7A9 and SLC7A6 and SLC3A1 | 14770309, 14770310 Closed in the default model.
MAR05851 | citrulline [cytosol] + methionine [extracellular] + Na+ [extracellular] => citrulline [extracellular] + methionine [cytosol] + Na+ [cytosol] | several | - | SLC7A6 | 14770309, 14770310
MAR05976 | citrulline [extracellular] + tryptophan [cytosol] => citrulline [cytosol] + tryptophan [extracellular] | several | - | SLC7A9 and SLC7A6 and SLC3A1 | 14770309, 14770310 Closed in the default model.
MAR05856 | citrulline [cytosol] + Na+ [extracellular] + tryptophan [extracellular] => citrulline [extracellular] + Na+ [cytosol] + tryptophan [cytosol] | several | - | SLC7A6 | 14770309, 14770310
MAR05977 | citrulline [extracellular] + phenylalanine [cytosol] => citrulline [cytosol] + phenylalanine [extracellular] | several | - | SLC7A9 and SLC7A6 and SLC3A1 | 14770309, 14770310 Closed in the default model.
MAR05861 | citrulline [cytosol] + Na+ [extracellular] + phenylalanine [extracellular] => citrulline [extracellular] + Na+ [cytosol] + phenylalanine [cytosol] | several | - | SLC7A6 | 14770309, 14770310
MAR05978 | citrulline [extracellular] + tyrosine [cytosol] => citrulline [cytosol] + tyrosine [extracellular] | several | - | SLC7A9 and SLC7A6 and SLC3A1 | 14770309, 14770310 Closed in the default model.
MAR05866 | citrulline [cytosol] + Na+ [extracellular] + tyrosine [extracellular] => citrulline [extracellular] + Na+ [cytosol] + tyrosine [cytosol] | several | - | SLC7A6 | 14770309, 14770310
MAR05979 | citrulline [extracellular] + cysteine [cytosol] => citrulline [cytosol] + cysteine [extracellular] | several | - | SLC7A9 and SLC7A6 and SLC3A1 | 14770309, 14770310 Closed in the default model.
MAR05871 | citrulline [cytosol] + cysteine [extracellular] + Na+ [extracellular] => citrulline [extracellular] + cysteine [cytosol] + Na+ [cytosol] | several | - | SLC7A6 | 14770309, 14770310
MAR05980 | citrulline [extracellular] + leucine [cytosol] => citrulline [cytosol] + leucine [extracellular] | several | - | SLC7A9 and SLC7A6 and SLC3A1 | 14770309, 14770310 Closed in the default model.
MAR05876 | citrulline [cytosol] + leucine [extracellular] + Na+ [extracellular] => citrulline [extracellular] + leucine [cytosol] + Na+ [cytosol] | several | - | SLC7A6 | 14770309, 14770310
MAR05981 | citrulline [extracellular] + proline [cytosol] => citrulline [cytosol] + proline [extracellular] | several | - | SLC7A9 and SLC7A6 and SLC3A1 | 14770309, 14770310 Closed in the default model.
MAR05881 | citrulline [cytosol] + Na+ [extracellular] + proline [extracellular] => citrulline [extracellular] + Na+ [cytosol] + proline [cytosol] | several | - | SLC7A6 | 14770309, 14770310
MAR05983 | citrulline [extracellular] + valine [cytosol] => citrulline [cytosol] + valine [extracellular] | several | - | SLC7A9 and SLC7A6 and SLC3A1 | 14770309, 14770310 Closed in the default model.
MAR05891 | citrulline [cytosol] + Na+ [extracellular] + valine [extracellular] => citrulline [extracellular] + Na+ [cytosol] + valine [cytosol] | several | - | SLC7A6 | 14770309, 14770310
MAR05984 | citrulline [extracellular] + threonine [cytosol] => citrulline [cytosol] + threonine [extracellular] | several | - | SLC7A9 and SLC7A6 and SLC3A1 | 14770309, 14770310 Closed in the default model.
MAR05896 | citrulline [cytosol] + Na+ [extracellular] + threonine [extracellular] => citrulline [extracellular] + Na+ [cytosol] + threonine [cytosol] | several | - | SLC7A6 | 14770309, 14770310
MAR05985 | citrulline [extracellular] + homoserine [cytosol] => citrulline [cytosol] + homoserine [extracellular] | several | - | SLC7A9 and SLC7A6 and SLC3A1 | 14770309, 14770310 Closed in the default model.
MAR05901 | citrulline [cytosol] + homoserine [extracellular] + Na+ [extracellular] => citrulline [extracellular] + homoserine [cytosol] + Na+ [cytosol] | several | - | SLC7A6 | 14770309, 14770310
MAR05986 | citrulline [extracellular] + isoleucine [cytosol] => citrulline [cytosol] + isoleucine [extracellular] | several | - | SLC7A9 and SLC7A6 and SLC3A1 | 14770309, 14770310 Closed in the default model.
MAR05906 | citrulline [cytosol] + isoleucine [extracellular] + Na+ [extracellular] => citrulline [extracellular] + isoleucine [cytosol] + Na+ [cytosol] | several | - | SLC7A6 | 14770309, 14770310
MAR05092 | isoleucine [cytosol] => isoleucine [extracellular] | several | - | (SLC7A8 and SLC3A2) or SLC7A2 or SLC7A5 or SLC36A1 or SLC7A1 or SLC43A1 or SLC7A7 or SLC7A3 or SLC43A2 | 12930836, 16288981, 911815, 10049700, 10574970, 11389679, 11557028, 11564694, 12824232, 14574404 Closed in the default model.
MAR05316 | isoleucine [extracellular] + Na+ [extracellular] => isoleucine [cytosol] + Na+ [cytosol] | several | - | SLC6A15 or SLC6A19 or SLC6A14 | 12930836, 17322374 Closed in the default model.
MAR05472 | glycine [cytosol] + isoleucine [extracellular] <=> glycine [extracellular] + isoleucine [cytosol] | several | - | SLC7A5 | 14770309, 14770310
MAR05320 | glycine [extracellular] + Na+ [extracellular] => glycine [cytosol] + Na+ [cytosol] | several | - | SLC38A1 or SLC38A2 or SLC38A4 or SLC6A19 or SLC6A14 | 12845534, 10823827, 11452978, 15632147 Closed in the default model.
MAR05460 | glycine [cytosol] + serine [extracellular] => glycine [extracellular] + serine [cytosol] | several | - | SLC7A5 or SLC7A10 or SLC3A2 | 14770309, 14770310 Closed in the default model.
MAR05462 | glycine [cytosol] + tryptophan [extracellular] <=> glycine [extracellular] + tryptophan [cytosol] | several | - | SLC7A5 | 14770309, 14770310
MAR05463 | glycine [cytosol] + phenylalanine [extracellular] <=> glycine [extracellular] + phenylalanine [cytosol] | several | - | SLC7A5 | 14770309, 14770310
MAR05464 | glycine [cytosol] + tyrosine [extracellular] <=> glycine [extracellular] + tyrosine [cytosol] | several | - | SLC7A5 | 14770309, 14770310
MAR05466 | glycine [cytosol] + leucine [extracellular] <=> glycine [extracellular] + leucine [cytosol] | several | - | SLC7A5 | 14770309, 14770310
MAR05467 | glycine [cytosol] + proline [extracellular] <=> glycine [extracellular] + proline [cytosol] | several | - | SLC7A5 | 14770309, 14770310
MAR05469 | glycine [cytosol] + valine [extracellular] <=> glycine [extracellular] + valine [cytosol] | several | - | SLC7A5 | 14770309, 14770310
MAR05471 | glycine [cytosol] + homoserine [extracellular] <=> glycine [extracellular] + homoserine [cytosol] | several | - | SLC7A5 | 14770309, 14770310
MAR05588 | glutamine [cytosol] + glycine [extracellular] + Na+ [extracellular] => glutamine [extracellular] + glycine [cytosol] + Na+ [cytosol] | several | - | SLC7A6 or SLC7A5 | 14770309, 14770310
MAR05493 | glutamine [cytosol] + leucine [extracellular] <=> glutamine [extracellular] + leucine [cytosol] | several | - | SLC7A5 | 14770309, 14770310
MAR05494 | glutamine [cytosol] + proline [extracellular] <=> glutamine [extracellular] + proline [cytosol] | several | - | SLC7A5 | 14770309, 14770310
MAR05496 | glutamine [cytosol] + valine [extracellular] <=> glutamine [extracellular] + valine [cytosol] | several | - | SLC7A5 | 14770309, 14770310
MAR05498 | glutamine [cytosol] + homoserine [extracellular] <=> glutamine [extracellular] + homoserine [cytosol] | several | - | SLC7A5 | 14770309, 14770310
MAR05499 | glutamine [cytosol] + isoleucine [extracellular] <=> glutamine [extracellular] + isoleucine [cytosol] | several | - | SLC7A5 | 14770309, 14770310
MAR05617 | glutamine [extracellular] + glycine [cytosol] + Na+ [extracellular] => glutamine [cytosol] + glycine [extracellular] + Na+ [cytosol] | several | - | SLC7A6 or SLC7A5 | 14770309, 14770310
MAR05497 | glutamine [cytosol] + threonine [extracellular] => glutamine [extracellular] + threonine [cytosol] | several | - | SLC7A5 or SLC7A10 or SLC3A2 | 14770309, 14770310 Closed in the default model.
MAR05619 | glutamine [extracellular] + Na+ [extracellular] + serine [cytosol] => glutamine [cytosol] + Na+ [cytosol] + serine [extracellular] | several | - | SLC7A6 or SLC1A5 | 14770309, 14770310
MAR05634 | glutamine [cytosol] + Na+ [extracellular] + serine [extracellular] => glutamine [extracellular] + Na+ [cytosol] + serine [cytosol] | several | - | SLC7A6 or SLC1A5 | 14770309, 14770310
MAR05620 | glutamine [extracellular] + methionine [cytosol] + Na+ [extracellular] => glutamine [cytosol] + methionine [extracellular] + Na+ [cytosol] | several | - | SLC7A6 or SLC7A5 | 14770309, 14770310
MAR05649 | glutamine [cytosol] + methionine [extracellular] + Na+ [extracellular] => glutamine [extracellular] + methionine [cytosol] + Na+ [cytosol] | several | - | SLC7A6 or SLC7A5 | 14770309, 14770310
MAR05621 | glutamine [extracellular] + Na+ [extracellular] + tryptophan [cytosol] => glutamine [cytosol] + Na+ [cytosol] + tryptophan [extracellular] | several | - | SLC7A6 or SLC7A5 | 14770309, 14770310
MAR05664 | glutamine [cytosol] + Na+ [extracellular] + tryptophan [extracellular] => glutamine [extracellular] + Na+ [cytosol] + tryptophan [cytosol] | several | - | SLC7A6 or SLC7A5 | 14770309, 14770310
MAR05622 | glutamine [extracellular] + Na+ [extracellular] + phenylalanine [cytosol] => glutamine [cytosol] + Na+ [cytosol] + phenylalanine [extracellular] | several | - | SLC7A6 or SLC7A5 | 14770309, 14770310
MAR05679 | glutamine [cytosol] + Na+ [extracellular] + phenylalanine [extracellular] => glutamine [extracellular] + Na+ [cytosol] + phenylalanine [cytosol] | several | - | SLC7A6 | 14770309, 14770310
MAR05623 | glutamine [extracellular] + Na+ [extracellular] + tyrosine [cytosol] => glutamine [cytosol] + Na+ [cytosol] + tyrosine [extracellular] | several | - | SLC7A6 or SLC7A5 | 14770309, 14770310
MAR05694 | glutamine [cytosol] + Na+ [extracellular] + tyrosine [extracellular] => glutamine [extracellular] + Na+ [cytosol] + tyrosine [cytosol] | several | - | SLC7A6 | 14770309, 14770310
MAR05624 | cysteine [cytosol] + glutamine [extracellular] + Na+ [extracellular] => cysteine [extracellular] + glutamine [cytosol] + Na+ [cytosol] | several | - | SLC7A6 or SLC1A5 | 14770309, 14770310
MAR05553 | cysteine [cytosol] + valine [extracellular] <=> cysteine [extracellular] + valine [cytosol] | several | - | SLC7A5 | 14770309, 14770310
MAR05554 | cysteine [cytosol] + threonine [extracellular] <=> cysteine [extracellular] + threonine [cytosol] | several | - | SLC7A5 | 14770309, 14770310
MAR05555 | cysteine [cytosol] + homoserine [extracellular] <=> cysteine [extracellular] + homoserine [cytosol] | several | - | SLC7A5 | 14770309, 14770310
MAR05556 | cysteine [cytosol] + isoleucine [extracellular] <=> cysteine [extracellular] + isoleucine [cytosol] | several | - | SLC7A5 | 14770309, 14770310
MAR05707 | cysteine [extracellular] + glycine [cytosol] + Na+ [extracellular] => cysteine [cytosol] + glycine [extracellular] + Na+ [cytosol] | several | - | SLC7A6 | 14770309, 14770310
MAR05594 | cysteine [cytosol] + glycine [extracellular] + Na+ [extracellular] => cysteine [extracellular] + glycine [cytosol] + Na+ [cytosol] | several | - | SLC7A6 or SLC7A5 | 14770309, 14770310
MAR05709 | cysteine [extracellular] + glutamine [cytosol] + Na+ [extracellular] => cysteine [cytosol] + glutamine [extracellular] + Na+ [cytosol] | several | - | SLC7A6 or SLC1A5 or SLC1A4 | 14770309, 14770310
MAR05639 | cysteine [cytosol] + Na+ [extracellular] + serine [extracellular] => cysteine [extracellular] + Na+ [cytosol] + serine [cytosol] | several | - | SLC7A6 or SLC1A5 or SLC1A4 | 14770309, 14770310
MAR05710 | cysteine [extracellular] + Na+ [extracellular] + serine [cytosol] => cysteine [cytosol] + Na+ [cytosol] + serine [extracellular] | several | - | SLC7A6 or SLC1A5 or SLC1A4 | 14770309, 14770310
MAR05654 | cysteine [cytosol] + methionine [extracellular] + Na+ [extracellular] => cysteine [extracellular] + methionine [cytosol] + Na+ [cytosol] | several | - | SLC7A6 or SLC7A5 | 14770309, 14770310
MAR05711 | cysteine [extracellular] + methionine [cytosol] + Na+ [extracellular] => cysteine [cytosol] + methionine [extracellular] + Na+ [cytosol] | several | - | SLC7A6 | 14770309, 14770310
MAR05669 | cysteine [cytosol] + Na+ [extracellular] + tryptophan [extracellular] => cysteine [extracellular] + Na+ [cytosol] + tryptophan [cytosol] | several | - | SLC7A6 or SLC7A5 | 14770309, 14770310
MAR05712 | cysteine [extracellular] + Na+ [extracellular] + tryptophan [cytosol] => cysteine [cytosol] + Na+ [cytosol] + tryptophan [extracellular] | several | - | SLC7A6 | 14770309, 14770310
MAR05684 | cysteine [cytosol] + Na+ [extracellular] + phenylalanine [extracellular] => cysteine [extracellular] + Na+ [cytosol] + phenylalanine [cytosol] | several | - | SLC7A6 | 14770309, 14770310
MAR05713 | cysteine [extracellular] + Na+ [extracellular] + phenylalanine [cytosol] => cysteine [cytosol] + Na+ [cytosol] + phenylalanine [extracellular] | several | - | SLC7A6 | 14770309, 14770310
MAR05699 | cysteine [cytosol] + Na+ [extracellular] + tyrosine [extracellular] => cysteine [extracellular] + Na+ [cytosol] + tyrosine [cytosol] | several | - | SLC7A6 | 14770309, 14770310
MAR05714 | cysteine [extracellular] + Na+ [extracellular] + tyrosine [cytosol] => cysteine [cytosol] + Na+ [cytosol] + tyrosine [extracellular] | several | - | SLC7A6 | 14770309, 14770310
MAR05730 | cysteine [cytosol] + leucine [extracellular] + Na+ [extracellular] => cysteine [extracellular] + leucine [cytosol] + Na+ [cytosol] | several | - | SLC7A6 | 14770309, 14770310
MAR05715 | cysteine [extracellular] + leucine [cytosol] + Na+ [extracellular] => cysteine [cytosol] + leucine [extracellular] + Na+ [cytosol] | several | - | SLC7A6 | 14770309, 14770310
MAR05745 | cysteine [cytosol] + Na+ [extracellular] + proline [extracellular] => cysteine [extracellular] + Na+ [cytosol] + proline [cytosol] | several | - | SLC7A6 | 14770309, 14770310
MAR05716 | cysteine [extracellular] + Na+ [extracellular] + proline [cytosol] => cysteine [cytosol] + Na+ [cytosol] + proline [extracellular] | several | - | SLC7A6 | 14770309, 14770310
MAR05775 | cysteine [cytosol] + Na+ [extracellular] + valine [extracellular] => cysteine [extracellular] + Na+ [cytosol] + valine [cytosol] | several | - | SLC7A6 | 14770309, 14770310
MAR05718 | cysteine [extracellular] + Na+ [extracellular] + valine [cytosol] => cysteine [cytosol] + Na+ [cytosol] + valine [extracellular] | several | - | SLC7A6 | 14770309, 14770310
MAR05790 | cysteine [cytosol] + Na+ [extracellular] + threonine [extracellular] => cysteine [extracellular] + Na+ [cytosol] + threonine [cytosol] | several | - | SLC7A6 or SLC1A5 or SLC1A4 | 14770309, 14770310
MAR05719 | cysteine [extracellular] + Na+ [extracellular] + threonine [cytosol] => cysteine [cytosol] + Na+ [cytosol] + threonine [extracellular] | several | - | SLC7A6 or SLC1A5 or SLC1A4 or SLC7A11 | 14770309, 14770310 Closed in the default model.
MAR05805 | cysteine [cytosol] + homoserine [extracellular] + Na+ [extracellular] => cysteine [extracellular] + homoserine [cytosol] + Na+ [cytosol] | several | - | SLC7A6 | 14770309, 14770310
MAR05720 | cysteine [extracellular] + homoserine [cytosol] + Na+ [extracellular] => cysteine [cytosol] + homoserine [extracellular] + Na+ [cytosol] | several | - | SLC7A6 | 14770309, 14770310
MAR05820 | cysteine [cytosol] + isoleucine [extracellular] + Na+ [extracellular] => cysteine [extracellular] + isoleucine [cytosol] + Na+ [cytosol] | several | - | SLC7A6 | 14770309, 14770310
MAR05721 | cysteine [extracellular] + isoleucine [cytosol] + Na+ [extracellular] => cysteine [cytosol] + isoleucine [extracellular] + Na+ [cytosol] | several | - | SLC7A6 | 14770309, 14770310
MAR05915 | cysteine [cytosol] + lysine [extracellular] => cysteine [extracellular] + lysine [cytosol] | several | - | SLC7A9 and SLC7A6 and SLC3A1 | 14770309, 14770310 Closed in the default model.
MAR05867 | cysteine [extracellular] + lysine [cytosol] + Na+ [extracellular] => cysteine [cytosol] + lysine [extracellular] + Na+ [cytosol] | several | - | SLC7A6 | 14770309, 14770310
MAR05947 | cysteine [cytosol] + ornithine [extracellular] => cysteine [extracellular] + ornithine [cytosol] | several | - | SLC7A9 and SLC7A6 and SLC3A1 | 14770309, 14770310 Closed in the default model.
MAR05869 | cysteine [extracellular] + Na+ [extracellular] + ornithine [cytosol] => cysteine [cytosol] + Na+ [cytosol] + ornithine [extracellular] | several | - | SLC7A6 | 14770309, 14770310
MAR05963 | cysteine [cytosol] + histidine [extracellular] => cysteine [extracellular] + histidine [cytosol] | several | - | SLC7A9 and SLC7A6 and SLC3A1 | 14770309, 14770310 Closed in the default model.
MAR05870 | cysteine [extracellular] + histidine [cytosol] + Na+ [extracellular] => cysteine [cytosol] + histidine [extracellular] + Na+ [cytosol] | several | - | SLC7A6 | 14770309, 14770310
MAR05121 | cysteine [cytosol] => cysteine [mitochondria] | several | - | - | 911815, 12930836, 16288981
Transport of L-Cysteine with Symport of Sodium And Antiport of Proton by Snat5 Transporter | cysteine [extracellular] + H+ [cytosol] + Na+ [extracellular] <=> cysteine [cytosol] + H+ [extracellular] + Na+ [cytosol] | several | - | SLC38A5 | 12845534, 4652039, 18195088
MAR05333 | histidine [extracellular] + Na+ [extracellular] => histidine [cytosol] + Na+ [cytosol] | several | - | SLC38A2 or SLC38A4 or SLC6A14 | 10823827, 12845534
MAR05070 | histidine [cytosol] => histidine [extracellular] | several | - | (SLC7A8 and SLC3A2) or SLC7A2 or SLC7A5 or SLC36A1 or SLC7A1 or SLC43A1 or SLC7A7 or SLC7A3 or SLC43A2 | 14770310, 11004451, 15465786, 16082501, 17466261, 7718542, 10049700, 10072483, 10391915, 10574970, 11311135, 11389679, 11557028, 11564694, 11742812, 11827462, 12117417, 12824232, 14574404, 7690540, 9751058, 9759917, 12883891, 16288981, 1904693, 4424190, 6432599, 9868191 Closed in the default model.

Subsystem: Transport reactions